Folate metabolism in Yersinia bercovieri ATCC 43970
Subsystem of AGORA 1.03 Yersinia bercovieri ATCC 43970, a genome-scale metabolic model of Yersinia bercovieri ATCC 43970. It holds 31 reactions and 22 genes.

1. 4-amino-4-deoxychorismate synthase (ADCS), EC 2.6.1.85
   chorismate + L-glutamine → 4-amino-4-deoxychorismate + L-glutamate(1-)  (cytosol)
   Genes: 349968.3.peg.1592 or 349968.3.peg.678

2. 4-aminobenzoate synthase (ADCL), EC 4.1.3.38
   4-amino-4-deoxychorismate → 4-Aminobenzoate + H+ + pyruvate  (cytosol)
   Genes: 349968.3.peg.1592 or 349968.3.peg.678

3. dihydropteroate synthase (DHPS)
   2-Amino-4-hydroxy-6-hydroxymethyl-7,8-dihydropteridine + 4-Aminobenzoate → Dihydropteroate + H2O  (cytosol)
   Genes: g.1013.peg.833

4. dihydrofolate synthase (DHFS), EC 6.3.2.12, 6.3.2.17
   ATP + Dihydropteroate + L-glutamate(1-) → ADP + 7,8-Dihydrofolate + H+ + phosphate  (cytosol)
   Genes: 349968.3.peg.2572

5. dihydrofolate reductase (DHFOR2)
   7,8-Dihydrofolate + NADP+ ⇌ Folate + NADPH  (cytosol)
   Genes: g.1013.peg.675

6. Dihydrofolate Reductase (DHFR), EC 1.5.1.3
   7,8-Dihydrofolate + H+ + NADPH ⇌ NADP+ + 5,6,7,8-Tetrahydrofolate  (cytosol)
   Genes: 349968.3.peg.105

7. Folylpolyglutamate Synthetase (FPGS)
   ATP + 4 L-glutamate(1-) + 5,6,7,8-Tetrahydrofolate → pentaglutamyl folate (THF) + ADP + 3 H2O + H+ + phosphate  (cytosol)
   Genes: 349968.3.peg.2572

8. TetrahydrofolateL-glutamate gamma-ligase (ADP-forming) (FPGS_tm), EC 6.3.2.17
   ATP + L-glutamate(1-) + 5,6,7,8-Tetrahydrofolate → ADP + H+ + phosphate + Tetrahydrofolyl-[Glu](2)  (cytosol)
   Genes: g.1013.peg.1622 and g.1013.peg.1622

9. Formate-Tetrahydrofolate Ligase (FTHFL)
   ATP + Formate + 5,6,7,8-Tetrahydrofolate → 10-Formyltetrahydrofolate + ADP + phosphate  (cytosol)
   Genes: g.1013.peg.2473

10. Folylpolyglutamate Synthetase (10Fthf) (FPGS7)
   10-Formyltetrahydrofolate + ATP + 4 L-glutamate(1-) → 10-formyltetrahydrofolate-[Glu](5) + ADP + 3 H2O + H+ + phosphate  (cytosol)
   Genes: g.1013.peg.1622 and g.1013.peg.1622

11. formyltetrahydrofolate deformylase (FTHFD), EC 3.5.1.10
   10-Formyltetrahydrofolate + H2O → Formate + H+ + 5,6,7,8-Tetrahydrofolate  (cytosol)
   Genes: g.1013.peg.2098

12. Glutamate formiminotransferase (EC 2.1.2.5) @ Glutamate formyltransferase (GLUFORT)
   5-Formiminotetrahydrofolate + L-glutamate(1-) ⇌ N-Formimidoyl-L-glutamate + H+ + 5,6,7,8-Tetrahydrofolate  (cytosol)
   Genes: g.1013.peg.1110

13. Glycine Cleavage System (GLYCL), EC 1.4.4.2, 1.8.1.4, 2.1.2.10
   Glycine + NAD+ + 5,6,7,8-Tetrahydrofolate → CO2 + 5,10-Methylenetetrahydrofolate + NADH + Ammonium  (cytosol)
   Genes: g.1013.peg.3645

14. methylenetetrahydrofolate reductase NADPH2 (METFR)
   5-Methyltetrahydrofolate + NADP+ ⇌ 2 H+ + 5,10-Methylenetetrahydrofolate + NADPH  (cytosol)
   Genes: g.1013.peg.2483

15. Methylenetetrahydrofolate Dehydrogenase (NADP) (MTHFD), EC 1.5.1.5
   5,10-Methylenetetrahydrofolate + NADP+ ⇌ 5,10-Methenyltetrahydrofolate + NADPH  (cytosol)
   Genes: g.1013.peg.872 and g.1013.peg.872

16. aminomethyltransferase (FOMETR)
   5-formyltetrahydrofolate(2-) + H+ ⇌ H2O + 5,10-Methenyltetrahydrofolate  (cytosol)
   Genes: g.1013.peg.3645

17. Methenyltetrahydrofolate Cyclohydrolase (MTHFC), EC 1.5.1.15, 3.5.4.9
   H2O + 5,10-Methenyltetrahydrofolate ⇌ 10-Formyltetrahydrofolate + H+  (cytosol)
   Genes: g.1013.peg.2473 or (g.1013.peg.872 and g.1013.peg.872)

18. 5-Methyltetrahydrofolate:NAD+ Oxidoreductase / Ec:1.5.1.20 (r0792)
   5-Methyltetrahydrofolate + NAD+ ⇌ 2 H+ + 5,10-Methylenetetrahydrofolate + NADH  (cytosol)
   Genes: g.1013.peg.2483

19. dihydropteroate synthase (DHPS2), EC 2.5.1.15
   4-Aminobenzoate + 6-hydroxymethyl-dihydropterin pyrophosphate → Dihydropteroate + Diphosphate  (cytosol)
   Genes: 349968.3.peg.1093

20. dihydropteroate synthase (FOLD3), EC 2.5.1.15
   2-Amino-4-hydroxy-6-hydroxymethyl-7,8-dihydropteridine diphosphate + 4-Aminobenzoate → Dihydropteroate + Diphosphate  (cytosol)
   Genes: g.1013.peg.833

21. alkaline phosphatase (Dihydroneopterin) (AKP1), EC 3.1.3.1
   7,8-dihydroneopterin 3-triphosphate(4-) + 3 H2O → Dihydroneopterin + 2 H+ + 3 phosphate  (cytosol)
   Genes: g.1013.peg.2806

22. dihydroneopterin aldolase (DHNPA)
   Dihydroneopterin → 2-Amino-4-hydroxy-6-hydroxymethyl-7,8-dihydropteridine + glycolaldehyde  (cytosol)
   Genes: g.1013.peg.2511

23. 2-amino-4-hydroxy-6-hydroxymethyldihydropteridine diphosphokinase (HPPK)
   2-Amino-4-hydroxy-6-hydroxymethyl-7,8-dihydropteridine + ATP → 2-Amino-4-hydroxy-6-hydroxymethyl-7,8-dihydropteridine diphosphate + AMP + H+  (cytosol)
   Genes: g.1013.peg.1070

24. dihydroneopterin aldolase (DHNPA2)
   Dihydroneopterin → 6-hydroxymethyl dihydropterin + glycolaldehyde  (cytosol)
   Genes: 349968.3.peg.287

25. 6-hydroxymethyl-dihydropterin pyrophosphokinase (HPPK2), EC 2.7.6.3
   6-hydroxymethyl dihydropterin + ATP → 6-hydroxymethyl-dihydropterin pyrophosphate + AMP + H+  (cytosol)
   Genes: 349968.3.peg.2381

26. Dihydroneopterin triphosphate pyrophosphatase (DNTPPA), EC 3.6.1.67
   7,8-dihydroneopterin 3-triphosphate(4-) + H2O → Dihydroneopterin monophosphate + H+ + Diphosphate  (cytosol)
   Genes: g.1013.peg.2102

27. 5-Formethyltetrahydrofolate Cyclo-Ligase (FTHFCL), EC 6.3.3.2
   5-formyltetrahydrofolate(2-) + ATP → ADP + 5,10-Methenyltetrahydrofolate + phosphate  (cytosol)
   Genes: g.1013.peg.2043

28. GTP 7, 8-8, 9-Dihydrolase (r0120), EC 3.5.4.16
   GTP + H2O → Formamidopyrimidine nucleoside triphosphate  (cytosol)
   Genes: g.1013.peg.944

29. Formamidopyrimidine Nucleoside Triphosphate 7, 8-8, 9-Dihydrolase (r0775), EC 3.5.4.16
   Formamidopyrimidine nucleoside triphosphate + H2O → 2,5-Diaminopyrimidine nucleoside triphosphate + Formate + H+  (cytosol)
   Genes: g.1013.peg.944

30. GTP 7, 8-8, 9-Dihydrolase (r0777), EC 3.5.4.16
   2,5-Diaminopyrimidine nucleoside triphosphate → 2,5-Diamino-6-(5-triphosphoryl-3,4-trihydroxy-2-oxopentyl)- amino-4-oxopyrimidine  (cytosol)
   Genes: g.1013.peg.944

31. 2-Amino-4-Hydroxy-6- (Erythro-1, 2, 3-Trihydroxypropyl) Dihydropteridine Triphosphate 7, 8-8, 9-Dihydrolase (r0708), EC 3.5.4.16
   7,8-dihydroneopterin 3-triphosphate(4-) + H2O → 2,5-Diamino-6-(5-triphosphoryl-3,4-trihydroxy-2-oxopentyl)- amino-4-oxopyrimidine  (cytosol)
   Genes: g.1013.peg.944